Clostridium beijerinckii NCIMB 8052 (jmcamza/biotech-strains-gems): Reactions with no subsystem
Organism: Clostridium beijerinckii NCIMB 8052
18 reactions and 21 genes.

reaction | equation | compartment | EC | gene rule | PMID
Alcohol dehydrogenase (butanol) NADP depnedent | Nicotinamide adenine dinucleotide phosphate + Butanol → Butanal + H+ + Nicotinamide adenine dinucleotide phosphate - reduced | cytosol | 1.1.1, 1.1.1.-, 1.1.1.1 | KDJ94_RS09155 or KDJ94_RS11555 | -
Arsenate reductase (thioredoxin) | Arsenate + Reduced thioredoxin → Arsenite + H2O + Oxidized thioredoxin | cytosol | 1.20.4.4 | KDJ94_RS11185 | -
4 carboxymuconolactone decarboxylase | 4-Carboxymuconolactone → CO2 + H+ + 5-Oxo-4,5-dihydrofuran-2-acetate | cytosol | 4.1.1.44 | KDJ94_RS08005 | -
3 hydroxyacyl CoA dehydratase  3 hydroxydodecanoyl CoA | (S)-3-Hydroxydodecanoyl-CoA ⇌ H2O + Trans Dodec 2 enoyl CoA | cytosol | - | KDJ94_RS10790 | -
NAD(P)H-flavin oxidoreductase | Reduced FMN + Nicotinamide adenine dinucleotide phosphate → FMN + H+ + Nicotinamide adenine dinucleotide phosphate - reduced | cytosol | 1.5.1.39 | KDJ94_RS10900 | -
Glutaredoxin reductase | Glutaredoxin (oxidized) + 2 Reduced glutathione → Glutaredoxin (reduced) + Oxidized glutathione | cytosol | 1.8.4.2 | KDJ94_RS00785 | -
SCYSSL | 2 Reduced glutathione + S-Sulfo-L-cysteine ⇌ L-Cysteine + Oxidized glutathione + H+ + Sulfite | cytosol | - | - | -
Cysteine lyase (nadph) | L-Cysteine + H+ + Nicotinamide adenine dinucleotide phosphate - reduced → L-Alanine + Hydrogen sulfide + Nicotinamide adenine dinucleotide phosphate | cytosol | - | KDJ94_RS13745 | -
Biomass reaction | 0.000223 10-Formyltetrahydrofolate + 0.513689 L-Alanine + 0.000223 S-Adenosyl-L-methionine + 0.295792 L-Arginine + 0.241055 L-Asparagine + 0.241055 L-Aspartate + 54.1248 ATP + 0.005205 Calcium + 0.005205 Chloride + 0.000576 Coenzyme A + 0.0001 Co2+ + 0.133508 CTP + 0.000709 Cu2+ + 0.09158 L-Cysteine + 0.026166 DATP + 0.027017 DCTP + 0.027017 DGTP + 0.026166 DTTP + 0.000223 Flavin adenine dinucleotide oxidized + 0.006715 Fe2+ + 0.007808 Fe3+ + 0.26316 L-Glutamine + 0.26316 L-Glutamate + 0.612638 Glycine + 0.001 Glycerol teichoic acid n45 unlinked unsubstituted + 0.001 Glycerol teichoic acid n45 unlinked D ala substituted + 0.001 Glycerol teichoic acid n45 unlinked glucose substituted + 0.215096 GTP + 48.6015 H2O + 0.094738 L-Histidine + 0.290529 L-Isoleucine + 0.195193 Potassium + 0.450531 L-Leucine + 5e-05 Lipoteichoic acid n24 linked glucose substituted + 5e-05 Lipoteichoic acid n24 linked N acetyl D glucosamine + 5e-05 Lipoteichoic acid n24 linked D alanine substituted + 5e-05 Lipoteichoic acid n24 linked unsubstituted + 0.343161 L-Lysine + 0.153686 L-Methionine + 0.008675 Magnesium + 0.000223 5,10-Methylenetetrahydrofolate + 0.000691 Mn2+ + 0.0001 Menaquinol 8 + 0.001831 Nicotinamide adenine dinucleotide + 0.000447 Nicotinamide adenine dinucleotide phosphate + 0.01 Peptidoglycan subunit of Bacillus subtilis + 0.185265 L-Phenylalanine + 0.221055 L-Proline + 0.000223 Pyridoxal 5'-phosphate + 0.000223 Riboflavin + 0.215792 L-Serine + 0.004338 Sulfate + 0.000223 5,6,7,8-Tetrahydrofolate + 0.000223 Thiamine diphosphate + 0.253687 L-Threonine + 0.056843 L-Tryptophan + 0.137896 L-Tyrosine + 0.144104 UTP + 0.423162 L-Valine + 0.000341 Zinc → 53.95 ADP + 53.95 H+ + 53.9457 Phosphate + 0.773903 Diphosphate | cytosol | - | - | -
Glutathione peroxidase | Oxidized glutathione + 2 H2O ⇌ 2 Reduced glutathione + Hydrogen peroxide | extracellular space | - | KDJ94_RS04290 | -
3 hydroxyacyl CoA dehydrogenase  acetoacetyl CoA | Acetoacetyl-CoA + H+ + Nicotinamide adenine dinucleotide - reduced ⇌ Nicotinamide adenine dinucleotide + S 3 Hydroxybutyryl CoA | cytosol | - | KDJ94_RS01805 | -
3 hydroxyacyl CoA dehydratase  3 hydroxybutanoyl CoA | S 3 Hydroxybutyryl CoA ⇌ Crotonoyl-CoA + H2O | cytosol | - | KDJ94_RS10790 | -
Acetohydroxy acid isomeroreductase | (S)-2-Acetolactate + H+ + Nicotinamide adenine dinucleotide phosphate - reduced → (R)-2,3-Dihydroxy-3-methylbutanoate + Nicotinamide adenine dinucleotide phosphate | cytosol | 1.1.1.86 | ilvC | -
NADH oxidase | H+ + Nicotinamide adenine dinucleotide - reduced + O2 → Hydrogen peroxide + Nicotinamide adenine dinucleotide | cytosol | 1.6.3.3 | KDJ94_RS23580 and KDJ94_RS23585 | -
Phosphoglycerate mutase | 3-Phospho-D-glycerate ⇌ D-Glycerate 2-phosphate | cytosol | 5.4.2.12 | KDJ94_RS14775 | -
Ferredoxin : nadp reductase | H+ + Nicotinamide adenine dinucleotide - reduced + 2 Nicotinamide adenine dinucleotide phosphate + Ferredoxin (reduced form 4:2) → Nicotinamide adenine dinucleotide + 2 Nicotinamide adenine dinucleotide phosphate - reduced + Ferredoxin (oxidized form 4:2) | cytosol | - | gltA | -
Pyruvate synthase | Coenzyme A + Pyruvate + Ferredoxin (oxidized form 4:2) ⇌ Acetyl-CoA + CO2 + H+ + Ferredoxin (reduced form 4:2) | cytosol | - | nifJ or nifJ | -
Nitrogenase | 16 ATP + 16 H2O + 4 Ferredoxin (reduced form 4:2) + Nitrogen → 16 ADP + 6 H+ + H2 + 2 Ammonium + 16 Phosphate + 4 Ferredoxin (oxidized form 4:2) | cytosol | - | (nifH and KDJ94_RS03520 and KDJ94_RS03525) or (nifH and KDJ94_RS03520 and nifK) or (nifH and KDJ94_RS03525 and KDJ94_RS10635) or (nifH and KDJ94_RS10635 and nifK) or (KDJ94_RS03520 and KDJ94_RS03525 and nifH) or (KDJ94_RS03520 and nifH and nifK) or (KDJ94_RS03525 and nifH and KDJ94_RS10635) or (nifH and KDJ94_RS10635 and nifK) | -

Genes: KDJ94_RS09155, KDJ94_RS11555, KDJ94_RS11185, KDJ94_RS08005, KDJ94_RS13745, KDJ94_RS10790, KDJ94_RS10900, gltA, KDJ94_RS00785, KDJ94_RS04290, KDJ94_RS01805, ilvC, nifH, KDJ94_RS03520, KDJ94_RS03525, nifK, KDJ94_RS10635, KDJ94_RS23580, KDJ94_RS23585, KDJ94_RS14775, nifJ